1544416.3 (emmamglass/ProbioticsAndWomensHealth): Vitamin B6 metabolism
Organism: Corynebacterium oculi
8 reactions and 5 genes.
The model file names no subsystems; reactions are grouped by the subsystem or pathway that their identifiers have in BiGG, VMH, KEGG or MetaCyc, so a group may be only a fragment of its pathway.
Identifiers like bur:Bcep18194_B2855 are KEGG genes, often of other species, which seem to stand in for this genome's matching genes.

reaction | equation | compartment | EC | gene rule | PMID
PYRIDOXINE-4-DEHYDROGENASE-RXN | Pyridoxol + NADP ⇌ Pyridoxal + NADPH + H+ | cytosol | 1.1.1.65 | bur:Bcep18194_B2855 | -
Rxnbwi-11.D | ATP + Pyridoxal ⇌ Pyridoxal phosphate + ADP + H+ | cytosol | 2.7.1.35 | cfk:CFRA_08690 | -
2.7.1.35 (Plastidal) | ATP + Pyridoxol ⇌ Pyridoxine phosphate + ADP + H+ | cytosol | 2.7.1.-, 2.7.1.35 | cfk:CFRA_08690 | -
2.7.1.35 (Plastidal) | PM + ATP ⇌ Pyridoxamine phosphate + ADP + H+ | cytosol | 2.7.1.35 | cfk:CFRA_08690 | -
O-Phospho-4-hydroxy-L-threonine:2-oxoglutarate aminotransferase | 4-(Phosphonooxy)-threonine + 2-Oxoglutarate ⇌ 2-Oxo-3-hydroxy-4-phosphobutanoate + L-Glutamate | cytosol | 2.6.1.52 | chn:A605_04105 | -
NAD-dependent threonine 4-phosphate dehydrogenase | NAD + 4-(Phosphonooxy)-threonine ⇌ 2-Amino-3-oxo-4-phosphonooxybutyrate + NADH + H+ | cytosol | 1.1.1.262 | rhj:HZY79_12550 | -
rxn05116 | H+ + 2-Amino-3-oxo-4-phosphonooxybutyrate → 3-Amino-2-oxopropyl phosphate + CO2 | cytosol | - | rhj:HZY79_12550 | -
O-Phospho-4-hydroxy-L-threonine phospho-lyase (adding water) | H2O + 4-(Phosphonooxy)-threonine → 4-Hydroxy-L-threonine + Phosphate | cytosol | 4.2.3.1 | cdp:CD241_1600 | -